One subsystem of B_producta (DriesClose/Validation-PaRMMoSaHN), a genome-scale metabolic model of an organism or community that the file does not name: 8 reactions and 4 genes.

1. 4-Coumarate:CoA ligase (AMP-forming), EC 6.2.1.12
   ATP + CoA + 4-Coumarate → PPi + H+ + AMP + 4-Coumaroyl-CoA  (cytosol)
   Genes: OCPOBL_00465 or OCPOBL_19090 or OCPOBL_28280

2. Caffeate:CoA ligase (AMP-forming), EC 6.2.1.12
   ATP + CoA + Caffeate → PPi + H+ + AMP + Caffeoyl-CoA  (cytosol)
   Genes: OCPOBL_00465 or OCPOBL_19090 or OCPOBL_28280

3. Ferulate:CoA ligase (AMP-forming), EC 6.2.1.34
   ATP + CoA + Ferulate → PPi + H+ + AMP + Feruloyl-CoA  (cytosol)
   Genes: OCPOBL_00465 or OCPOBL_19090 or OCPOBL_28280

4. Sinapate:CoA ligase (AMP-forming), EC 6.2.1.12
   ATP + CoA + Sinapate → PPi + H+ + AMP + Sinapoyl-CoA  (cytosol)
   Genes: OCPOBL_00465 or OCPOBL_19090 or OCPOBL_28280

5. trans-Cinnamate:CoA ligase (AMP-forming), EC 6.2.1.12
   ATP + CoA + (E)-Cinnamate → PPi + H+ + AMP + Cinnamoyl-CoA  (cytosol)
   Genes: OCPOBL_00465 or OCPOBL_19090 or OCPOBL_28280

6. vanillin:NAD oxidoreductase, EC 1.2.1.67
   H2O + NAD + Vanillin → 2 H+ + NADH + Vanillate  (cytosol)
   Genes: OCPOBL_13455

7. 4-coumarate:CoA ligase (AMP-forming), EC 6.2.1.12
   ATP + CoA + 5-Hydroxyferulate → PPi + AMP + 5-Hydroxyferuloyl-CoA  (cytosol)
   Genes: OCPOBL_00465 or OCPOBL_19090 or OCPOBL_28280

8. Vanillin: NAD oxidoreductase (34dhbald), EC 1.2.1.67
   H2O + NAD + Protocatechualdehyde ⇌ H+ + NADH + Protocatechuate  (cytosol)
   Genes: OCPOBL_13455

Subsystem: trans-caffeate degradation (aerobic)